# Non-homologous end-joining - Pseudarthrobacter sp. L1SW
KEGG pathway psls03450
Organism: Pseudarthrobacter sp. L1SW (Prokaryotes > Bacteria > Actinomycetota > Pseudarthrobacter)
Genes are placed on KEGG's reference pathway by orthology. The organism may not use every step.
Only part of this genome's gene assignments is listed here.
Class: Genetic Information Processing > Replication and repair

Nonhomologous end joining (NHEJ) eliminates DNA double-strand breaks (DSBs) by direct ligation. NHEJ involves binding of the KU heterodimer to double-stranded DNA ends, recruitment of DNA-PKcs (MRX complex in yeast), processing of ends, and recruitment of the DNA ligase IV (LIG4)-XRCC4 complex, which brings about ligation. A recent study shows that bacteria accomplish NHEJ using just two proteins (Ku and DNA ligase), whereas eukaryotes require many factors. NHEJ repairs DSBs at all stages of the cell cycle, bringing about the ligation of two DNA DSBs without the need for sequence homology, and so is error-prone.

Genes:
KTR40_02110: ATP-dependent DNA ligase [K01971; EC 6.5.1.1]
ligD (KTR40_18380): (GenBank) non-homologous end-joining DNA ligase [K01971; EC 6.5.1.1]
